Lactobacillus casei CRF28 (Tjmoutinho/Lactobacillus): Glutathione metabolism
Organism: Lacticaseibacillus casei CRF28
5 reactions and 6 genes.
The model file names no subsystems; reactions are grouped by the subsystem or pathway that their identifiers have in BiGG, VMH, KEGG or MetaCyc, so a group may be only a fragment of its pathway.

1. L-cysteinylglycine dipeptidase (rxn00650_c), EC 3.4.11.1, 3.4.11.2, 3.4.11.23
   H2O + Cys-Gly ⇌ Glycine + L-Cysteine  (cytosol)
   Genes: 1051654_._3_._peg_._1030 or (1051654_._3_._peg_._1595 or 1051654_._3_._peg_._182)

2. L-Glutamate:L-cysteine gamma-ligase (ADP-forming) (rxn00646_c), EC 6.3.2.2
   ATP + L-Glutamate + L-Cysteine → ADP + Phosphate + H+ + gamma-Glutamylcysteine  (cytosol)
   Genes: 1051654_._3_._peg_._1111

3. glutathione gamma-glutamylaminopeptidase (rxn00350_c), EC 2.3.2.2, 3.4.19.13
   L-Glutamate + Cys-Gly → H2O + GSH  (cytosol)

4. Glutathione:hydrogen-peroxide oxidoreductase (rxn00205_c), EC 1.11.1.9
   H2O2 + 2 GSH → 2 H2O + Oxidized glutathione  (cytosol)
   Genes: 1051654_._3_._peg_._762 or 1051654_._3_._peg_._762

5. Thiosulfate:thiol sulfurtransferase (rxn06060_c), EC 2.8.1.3
   2 GSH + H2S2O3 ⇌ H+ + Sulfite + Oxidized glutathione + H2S  (cytosol)
   Genes: 1051654_._3_._peg_._1208

Genes: 1051654_._3_._peg_._1111, 1051654_._3_._peg_._1030, 1051654_._3_._peg_._1595, 1051654_._3_._peg_._182, 1051654_._3_._peg_._762, 1051654_._3_._peg_._1208